Citrate cycle (TCA cycle) - Bacillus thuringiensis HD1011
KEGG pathway btw00020
Organism: Bacillus thuringiensis HD1011 (Prokaryotes > Bacteria > Bacilli > Bacillus)
The steps and any description are KEGG's general ones. This genome's genes are matched to them by orthology.
Class: Metabolism > Carbohydrate metabolism

Citrate cycle (TCA cycle, Krebs cycle) (module M00009, complete in this genome)
1. Acetyl-CoA + Oxaloacetate <=> Citrate. Citrate + CoA <=> Acetyl-CoA + H2O + Oxaloacetate (R00351, EC 2.3.3.1, 2.3.3.5). Catalysed by citrate synthase: mmgD (BF38_3538), citZ (BF38_350).
2. Citrate <=> Isocitrate. Citrate <=> cis-Aconitate + H2O (R01325, EC 4.2.1.3). Catalysed by aconitate hydratase: acnA (BF38_4792). Then: Isocitrate <=> cis-Aconitate + H2O (R01900, EC 4.2.1.3). Catalysed by aconitate hydratase: acnA. Alternatively: Citrate <=> Isocitrate (R01324, EC 4.2.1.3). Catalysed by aconitate hydratase: acnA.
3. Isocitrate => 2-Oxoglutarate. Isocitrate + NADP+ <=> Oxalosuccinate + NADPH + H+ (R01899, EC 1.1.1.42). Catalysed by isocitrate dehydrogenase: icd (BF38_349). Then: Oxalosuccinate <=> 2-Oxoglutarate + CO2 (R00268, EC 1.1.1.42). Catalysed by isocitrate dehydrogenase: icd. Alternatively: Isocitrate + NADP+ <=> 2-Oxoglutarate + CO2 + NADPH + H+ (R00267, EC 1.1.1.42). Catalysed by isocitrate dehydrogenase: icd.
4. 2-Oxoglutarate + Enzyme N6-(lipoyl)lysine => [Dihydrolipoyllysine-residue succinyltransferase] S-succinyldihydrolipoyllysine. 2-Oxoglutarate + Thiamin diphosphate <=> 3-Carboxy-1-hydroxypropyl-ThPP + CO2 (R00621, EC 1.2.4.2). Catalysed by 2-oxoglutarate dehydrogenase E1 component: sucA (BF38_2484). Then: 3-Carboxy-1-hydroxypropyl-ThPP + Enzyme N6-(lipoyl)lysine <=> [Dihydrolipoyllysine-residue succinyltransferase] S-succinyldihydrolipoyllysine + Thiamin diphosphate (R03316, EC 1.2.4.2). Catalysed by 2-oxoglutarate dehydrogenase E1 component: sucA. Alternatively: 2-Oxoglutarate + Enzyme N6-(lipoyl)lysine <=> [Dihydrolipoyllysine-residue succinyltransferase] S-succinyldihydrolipoyllysine + CO2 (R01700, EC 1.2.4.2). Catalysed by 2-oxoglutarate dehydrogenase E1 component: sucA.
5. [Dihydrolipoyllysine-residue succinyltransferase] S-succinyldihydrolipoyllysine <=> Succinyl-CoA + Enzyme N6-(dihydrolipoyl)lysine. Succinyl-CoA + Enzyme N6-(dihydrolipoyl)lysine <=> CoA + [Dihydrolipoyllysine-residue succinyltransferase] S-succinyldihydrolipoyllysine (R02570, EC 2.3.1.61). Catalysed by 2-oxoglutarate dehydrogenase E2 component (dihydrolipoamide succinyltransferase): sucB (BF38_2483).
6. Enzyme N6-(dihydrolipoyl)lysine <=> Enzyme N6-(lipoyl)lysine. Enzyme N6-(dihydrolipoyl)lysine + NAD+ <=> Enzyme N6-(lipoyl)lysine + NADH + H+ (R07618, EC 1.8.1.4). Catalysed by dihydrolipoyl dehydrogenase: lpdA (BF38_3943), lpdA (BF38_5140), lpdA (BF38_5331).
  Alternative to steps 4-5: 2-Oxoglutarate <=> Succinyl-CoA. 2 Reduced ferredoxin + Succinyl-CoA + CO2 + 2 H+ <=> 2 Oxidized ferredoxin + 2-Oxoglutarate + CoA (R01197, EC 1.2.7.11, 1.2.7.3). Catalysed by 2-oxoglutarate/2-oxoacid ferredoxin oxidoreductase subunit alpha: BF38_4944; 2-oxoglutarate/2-oxoacid ferredoxin oxidoreductase subunit beta: BF38_4943.
7. Succinyl-CoA <=> Succinate. ATP + Succinate + CoA <=> ADP + Orthophosphate + Succinyl-CoA (R00405, EC 6.2.1.5). Catalysed by succinyl-CoA synthetase alpha subunit: sucD (BF38_5004); succinyl-CoA synthetase beta subunit: sucC (BF38_5005). Alternatively: Succinyl-CoA + Acetate <=> Acetyl-CoA + Succinate (R10343, EC 2.8.3.18). Catalysed by succinyl-CoA:acetate CoA-transferase: BF38_3022.
8. Succinate <=> Fumarate. Quinone + Succinate <=> Hydroquinone + Fumarate (R02164, EC 1.3.5.1). Catalysed by succinate dehydrogenase flavoprotein subunit: sdhA (BF38_270); succinate dehydrogenase iron-sulfur subunit: BF38_269; succinate dehydrogenase cytochrome b subunit: sdhC (BF38_271).
9. Fumarate <=> (S)-Malate. (S)-Malate <=> Fumarate + H2O (R01082, EC 4.2.1.2). Catalysed by fumarate hydratase, class I: BF38_1719; fumarate hydratase, class II: fumC (BF38_2939).
10. (S)-Malate => Oxaloacetate. (S)-Malate + NAD+ <=> Oxaloacetate + NADH + H+ (R00342, EC 1.1.1.37). Catalysed by malate dehydrogenase: mdh (BF38_348). Alternatively: (S)-Malate + Quinone <=> Oxaloacetate + Hydroquinone (R00361, EC 1.1.5.4). Catalysed by malate dehydrogenase (quinone): mqo (BF38_4127).

Pyruvate oxidation, pyruvate => acetyl-CoA (module M00307, complete in this genome)
1. Pyruvate + Thiamin diphosphate => 2-(alpha-Hydroxyethyl)thiamine diphosphate. Pyruvate + Thiamin diphosphate <=> 2-(alpha-Hydroxyethyl)thiamine diphosphate + CO2 (R00014, EC 1.2.4.1). Catalysed by pyruvate dehydrogenase E1 component subunit alpha: pdhA (BF38_5143); pyruvate dehydrogenase E1 component subunit beta: pdhB (BF38_5142).
2. 2-(alpha-Hydroxyethyl)thiamine diphosphate + Enzyme N6-(lipoyl)lysine <=> [Dihydrolipoyllysine-residue acetyltransferase] S-acetyldihydrolipoyllysine + Thiamin diphosphate (R03270, EC 1.2.4.1). Catalysed by pyruvate dehydrogenase E1 component subunit alpha: pdhA; pyruvate dehydrogenase E1 component subunit beta: pdhB.
3. [Dihydrolipoyllysine-residue acetyltransferase] S-acetyldihydrolipoyllysine <=> Acetyl-CoA + Enzyme N6-(dihydrolipoyl)lysine. Acetyl-CoA + Enzyme N6-(dihydrolipoyl)lysine <=> CoA + [Dihydrolipoyllysine-residue acetyltransferase] S-acetyldihydrolipoyllysine (R02569, EC 2.3.1.12). Catalysed by pyruvate dehydrogenase E2 component (dihydrolipoyllysine-residue acetyltransferase): BF38_3944, pdhC (BF38_5141).
  Alternative to steps 1-3: Pyruvate => Acetyl-CoA. Pyruvate + CoA + NAD+ <=> Acetyl-CoA + CO2 + NADH + H+ (R00209, EC 1.2.1.104). Catalysed by pyruvate dehydrogenase E1 component subunit alpha: pdhA; pyruvate dehydrogenase E1 component subunit beta: pdhB; dihydrolipoyl dehydrogenase: lpdA; pyruvate dehydrogenase E2 component (dihydrolipoyllysine-residue acetyltransferase): BF38_3944, pdhC. Alternatively: 2 Reduced ferredoxin + Acetyl-CoA + CO2 + 2 H+ <=> 2 Oxidized ferredoxin + Pyruvate + CoA (R01196, EC 1.2.7.11). Catalysed by 2-oxoglutarate/2-oxoacid ferredoxin oxidoreductase subunit alpha: BF38_4944; 2-oxoglutarate/2-oxoacid ferredoxin oxidoreductase subunit beta: BF38_4943.
4. Enzyme N6-(dihydrolipoyl)lysine <=> Enzyme N6-(lipoyl)lysine. Reaction R07618 (lpdA), as in step 6 of module M00009.

Further reactions
  Oxaloacetate => Phosphoenolpyruvate. ATP + Oxaloacetate <=> ADP + Phosphoenolpyruvate + CO2 (R00341, EC 4.1.1.49). Catalysed by phosphoenolpyruvate carboxykinase (ATP): pckA (BF38_527).
  Pyruvate => Oxaloacetate. ATP + Pyruvate + HCO3- <=> ADP + Orthophosphate + Oxaloacetate (R00344, EC 6.4.1.1). Catalysed by pyruvate carboxylase: pyc (BF38_5117).

Modules complete in this genome
  Citrate cycle, first carbon oxidation, oxaloacetate => 2-oxoglutarate (M00010)
  Citrate cycle, second carbon oxidation, 2-oxoglutarate => oxaloacetate (M00011)
  Gluconeogenesis, oxaloacetate => fructose-6P (M00003)
  Citrate cycle (TCA cycle, Krebs cycle) (M00009)
  Pyruvate oxidation, pyruvate => acetyl-CoA (M00307)
  Methylcitrate cycle (M00982)
